L-methionine biosynthesis I in an organism or community that the file does not name
Subsystem of UTI89 (PaulineGHG/aucomana), a genome-scale metabolic model of an organism or community that the file does not name. It holds 5 reactions and 8 genes.

- L-homoserine + succinyl-CoA => O-succinyl-L-homoserine + CoA in the cytosol. homoserine O-succinyltransferase, encoded by UTI89_C4572.
- O-succinyl-L-homoserine + L-cysteine <=> L-cystathionine + H+ + succinate in the cytosol. cystathionine gamma-synthase, encoded by UTI89_C4524.
- L-cystathionine + H2O => L-homocysteine + pyruvate + ammonium in the cytosol. beta-cystathionase, encoded by (UTI89_C3214) or (UTI89_C3428) or (UTI89_C1810).
- 5-methyltetrahydropteroyl tri-L-glutamate + L-homocysteine => tetrahydropteroyl tri-L-glutamate + L-methionine in the cytosol. 5-methyltetrahydropteroyltriglutamate-- homocysteine methyltransferase, encoded by (UTI89_C4577) or (UTI89_C4393).
- L-homocysteine + a 5-methyltetrahydrofolate => L-methionine + a tetrahydrofolate in the cytosol. regulator for metE and MetH, encoded by (UTI89_C4577) or (UTI89_C4392).